A KEGG organism pathway
Organism: Staphylococcus aureus subsp. aureus ST228/16035 (MRSA) (Prokaryotes > Bacteria > Bacilli > Staphylococcus)
Genes are placed on KEGG's reference pathway by orthology. The organism may not use every step.
Only part of this genome's gene assignments is listed here.

[Reactions]
3-Oxo-OPC8-CoA => OPC6-CoA. OPC6-CoA + Acetyl-CoA <=> CoA + 3-Oxo-OPC8-CoA (R07891, EC 2.3.1.16). Catalysed by acetyl-CoA acyltransferase: SAI4T8_1001760.
3-Oxo-OPC6-CoA => OPC4-CoA. OPC4-CoA + Acetyl-CoA <=> CoA + 3-Oxo-OPC6-CoA (R07895, EC 2.3.1.16). Catalysed by acetyl-CoA acyltransferase: SAI4T8_1001760.
3-Oxo-OPC4-CoA => (+)-7-Isojasmonic acid CoA. (+)-7-Isojasmonic acid CoA + Acetyl-CoA <=> CoA + 3-Oxo-OPC4-CoA (R07899, EC 2.3.1.16). Catalysed by acetyl-CoA acyltransferase: SAI4T8_1001760.

Name of this pathway: alpha-Linolenic acid metabolism - Staphylococcus aureus subsp. aureus ST228/16035 (MRSA)
KEGG pathway sauq00592
Class: Metabolism > Lipid metabolism
